# Sulfur cycle - Parabacteroides faecis
KEGG pathway pfai01320
Organism: Parabacteroides faecis (Prokaryotes > Bacteria > Bacteroidota > Parabacteroides)
Derived from the reference map by orthology, which does not show that the pathway is active here.
Class: Pathway map

Sulfur is one of the six most common chemical elements CHNOPS that constitute living organisms. This map shows a biogeochemical cycle of sulfur compounds and how different microorganisms are responsible for chemical transformations under different environments including atmospheric, hydrospheric and lithospheric environments. Details of chemical reactions and responsible enzymes are shown in map00920 for Sulfur metabolism. Here chemical transformations are represented by KEGG modules, including sulfur reduction from elemental sulfur to hydrogen sulfide by sulfur-reducing bacteria and archaea, sulfide oxidation from hydrogen sulfide to elemental sulfur by sulfur-oxidizing phototrophs, sulfur oxidataion from thiosulfate to sulfate by sulfur-oxidizing chemotrophs, dissimilatory sulfate reduction by sulfate-reducing bacteria and archaea, and assimilatory sulfate reduction by both prokaryotes and eukaryotes excluding animals.

## Reactions
- Sulfate => Adenylyl sulfate. ATP + Sulfate <=> Diphosphate + Adenylyl sulfate (R00529, EC 2.7.7.4). Catalysed by sulfate adenylyltransferase subunit 1: cysN (NXY11_09145); sulfate adenylyltransferase subunit 2: cysD (NXY11_09150).
- Adenylyl sulfate => 3'-Phosphoadenylyl sulfate. ATP + Adenylyl sulfate <=> ADP + 3'-Phosphoadenylyl sulfate (R00509, EC 2.7.1.25). Catalysed by adenylylsulfate kinase: cysC (NXY11_09155).
- Hydrogen sulfide => L-Cysteine. O-Acetyl-L-serine + Hydrogen sulfide <=> L-Cysteine + Acetate (R00897, EC 2.5.1.47). Catalysed by cysteine synthase: cysK (NXY11_11115).

## Other genes on the map
- NXY11_05745: DoxX family membrane protein [K05908; EC 1.8.5.2]
- NXY11_12945: DoxX family membrane protein [K16937; EC 1.8.5.2]
- NXY11_26470: DoxX family membrane protein [K16937; EC 1.8.5.2]

## Modules complete in this genome
- Cysteine biosynthesis, serine => cysteine (M00021)
